Proline, 4-hydroxyproline uptake and utilization in Staphylococcus aureus subsp. aureus JH1
Subsystem of Staphylococcus_aureus_subsp._aureus_JH1_SEED_model (yw595/SEED), a genome-scale metabolic model of Staphylococcus aureus subsp. aureus JH1. It holds 3 reactions and 2 genes.

reaction | equation | compartment | EC | gene rule | PMID
L-Glutamate 5-semialdehyde:NAD+ oxidoreductase | H2O + NAD + L-Glutamate5-semialdehyde <-> NADH + L-Glutamate + 2 H+ | cytosol | 1.5.1.12 | peg.1048 | -
Proline dehydrogenase | FAD + L-Proline <-> FADH2 + 1-Pyrroline-5-carboxylate | cytosol | 1.5.99.8 | peg.123 | -
trans-4-Hydroxy-L-proline:NAD+ oxidoreductase | FAD + trans-4-Hydroxy-L-proline <-> FADH2 + 3-Hydroxy-L-1-pyrroline-5-carboxylate | cytosol | 1.5.1.12 | peg.123 | -

Genes: peg.1048, peg.123